AA1 (Toepfer-Lab/C7-maize-syncom): Murein Biosynthesis
Organism: an organism or community that the file does not name
11 reactions and 11 genes.
The model file names no subsystems; reactions are grouped by the subsystem or pathway that their identifiers have in BiGG, VMH, KEGG or MetaCyc, so a group may be only a fragment of its pathway.

reaction | equation | compartment | EC | gene rule | PMID
MDDCP5pp: Murein D,D-carboxypeptidase (murein5p3p) (periplasm) | H2O + Two linked disacharide pentapeptide and tripeptide murein units (uncrosslinked, middle of chain) => D-Alanine + Two linked disacharide tetrapeptide and tripeptide murein units (uncrosslinked, middle of chain) | periplasm | 3.4.16.4 | WP_079223392.1 or WP_079225064.1 or WP_322114436.1 | -
MPTG: Murein polymerizing transglycosylase | 2 Undecaprenyl-diphospho-N-acetylmuramoyl-(N-acetylglucosamine)-L-ala-D-glu-meso-2,6-diaminopimeloyl-D-ala-D-ala [cytosol] => 2 H+ [cytosol] + Two linked disacharide pentapeptide murein units (uncrosslinked, middle of chain) [periplasm] + 2 Undecaprenyl diphosphate [cytosol] | several | - | WP_079222795.1 or WP_079223037.1 or WP_108760144.1 or (WP_079220629.1 and WP_108760144.1) or (WP_079222795.1 and WP_108760144.1) or (WP_079220629.1 and WP_079222795.1 and WP_108760144.1) or (WP_079220629.1 and WP_079222828.1 and WP_108760144.1) or (WP_079220629.1 and WP_079222869.1 and WP_108760144.1) or (WP_079220629.1 and WP_079223037.1 and WP_108760144.1) | -
MCTP1App: Murein crosslinking transpeptidase 1A:(A2pm->D-ala) (periplasm) | Two linked disacharide pentapeptide murein units (uncrosslinked, middle of chain) => D-Alanine + Two disacharide linked murein units, pentapeptide crosslinked tetrapeptide (A2pm->D-ala) (middle of chain) | periplasm | - | WP_079220625.1 or WP_079222869.1 or WP_079223037.1 or WP_079223399.1 | -
MDDCP1pp: Murein D,D-carboxypeptidase (murein5px4p) (periplasm) | H2O + Two disacharide linked murein units, pentapeptide crosslinked tetrapeptide (A2pm->D-ala) (middle of chain) => D-Alanine + Two disacharide linked murein units, tetrapeptide corsslinked tetrapeptide (A2pm->D-ala) (middle of chain) | periplasm | 3.4.16.4 | WP_079223392.1 or WP_079225064.1 or WP_322114436.1 | -
MCTP1Bpp: Murein crosslinking transpeptidase 1B:(A2pm->A2pm) (periplasm) | Two linked disacharide pentapeptide murein units (uncrosslinked, middle of chain) => D-Alanyl-D-alanine + Two disacharide linked murein units, pentapeptide corsslinked tripeptide (A2pm->A2pm) (middle of chain) | periplasm | - | WP_079222869.1 or WP_079223037.1 | -
MLDCP3App: Murein L,D-carboxypeptidase (murein5px3p) (periplasm) | H2O + Two disacharide linked murein units, pentapeptide corsslinked tripeptide (A2pm->A2pm) (middle of chain) => D-Alanyl-D-alanine + Two disacharide linked murein units, tripeptide crosslinked tripeptide (A2pm->A2pm) (middle of chain) | periplasm | 3.4.17.13 | - | -
MDDCP3pp: Murein D,D-carboxypeptidase (murein5p5p) (periplasm) | H2O + Two linked disacharide pentapeptide murein units (uncrosslinked, middle of chain) => D-Alanine + Two linked disacharide pentapeptide and tetrapeptide murein units (uncrosslinked, middle of chain) | periplasm | 3.4.16.4 | WP_079223392.1 or WP_079225064.1 or WP_322114436.1 | -
MDDCP4pp: Murein D,D-carboxypeptidase (murein5p4p) (periplasm) | H2O + Two linked disacharide pentapeptide and tetrapeptide murein units (uncrosslinked, middle of chain) => D-Alanine + Two linked disacharide tetrapeptide murein units (uncrosslinked, middle of chain) | periplasm | 3.4.16.4 | WP_079223392.1 or WP_079225064.1 or WP_322114436.1 | -
MPTG2: Murein polymerizing transglycosylase 2 (three linked units) | Two linked disacharide pentapeptide murein units (uncrosslinked, middle of chain) [periplasm] + Undecaprenyl-diphospho-N-acetylmuramoyl-(N-acetylglucosamine)-L-ala-D-glu-meso-2,6-diaminopimeloyl-D-ala-D-ala [cytosol] => H+ [cytosol] + Three linked disacharide pentapeptide murein units (uncrosslinked, middle of chain) [periplasm] + Undecaprenyl diphosphate [cytosol] | several | - | WP_079222795.1 or WP_079223037.1 or WP_108760144.1 or (WP_079220629.1 and WP_108760144.1) or (WP_079222795.1 and WP_108760144.1) or (WP_079220629.1 and WP_079222795.1 and WP_108760144.1) or (WP_079220629.1 and WP_079222828.1 and WP_108760144.1) or (WP_079220629.1 and WP_079222869.1 and WP_108760144.1) or (WP_079220629.1 and WP_079223037.1 and WP_108760144.1) | -
MCTP2App: Murein crosslinking transpeptidase 1A:(A2pm->D-ala) (periplasm) | Three linked disacharide pentapeptide murein units (uncrosslinked, middle of chain) => 2 D-Alanine + Three disacharide linked murein units (pentapeptide crosslinked tetrapeptide (A2pm->D-ala) tetrapeptide corsslinked tetrapeptide (A2pm->D-ala)) (middle of chain) | periplasm | - | WP_079220625.1 or WP_079222869.1 or WP_079223037.1 or WP_079223399.1 | -
MDDCP2pp: Murein D,D-carboxypeptidase (murein5px4px4p) (periplasm) | H2O + Three disacharide linked murein units (pentapeptide crosslinked tetrapeptide (A2pm->D-ala) tetrapeptide corsslinked tetrapeptide (A2pm->D-ala)) (middle of chain) => D-Alanine + Three disacharide linked murein units (tetrapeptide crosslinked tetrapeptide (A2pm->D-ala) & tetrapeptide corsslinked tetrapeptide (A2pm->D-ala)) (middle of chain) | periplasm | 3.4.16.4 | WP_079223392.1 or WP_079225064.1 or WP_322114436.1 | -

Genes: WP_079220625.1, WP_079222869.1, WP_079223037.1, WP_079223399.1, WP_079223392.1, WP_079225064.1, WP_322114436.1, WP_079222795.1, WP_108760144.1, WP_079220629.1, WP_079222828.1